Cardiolipin Biosynthesis CL(22:5(4Z,7Z,10Z,13Z,16Z)/20:2(11Z,14Z)/20:3(11Z,14Z,17Z)/16:1(9Z)) (SMP0247467)

Organism: Homo sapiens
Category: Metabolite Pathway / Metabolic

Summary:
Cardiolipin (CL) is an important component of the inner mitochondrial membrane where it constitutes about 20% of the total lipid composition. It is essential for the optimal function of numerous enzymes that are involved in mitochondrial energy metabolism (Wikipedia). Cardiolipin biosynthesis occurs mainly in the mitochondria, but there also exists an alternative synthesis route for CDP-diacylglycerol that takes place in the endoplasmic reticulum. This second route may supplement this pathway. All membrane-localized enzymes are coloured dark green in the image. First, dihydroxyacetone phosphate (or glycerone phosphate) from glycolysis is used by the cytosolic enzyme glycerol-3-phosphate dehydrogenase [NAD(+)] to synthesize sn-glycerol 3-phosphate. Second, the mitochondrial outer membrane enzyme glycerol-3-phosphate acyltransferase esterifies an acyl-group to the sn-1 position of sn-glycerol 3-phosphate to form 1-acyl-sn-glycerol 3-phosphate (lysophosphatidic acid or LPA). Third, the enzyme 1-acyl-sn-glycerol-3-phosphate acyltransferase converts LPA into phosphatidic acid (PA or 1,2-diacyl-sn-glycerol 3-phosphate) by esterifying an acyl-group to the sn-2 position of the glycerol backbone. PA is then transferred to the inner mitochondrial membrane to continue cardiolipin synthesis. Fourth, magnesium-dependent phosphatidate cytidylyltransferase catalyzes the conversion of PA into CDP-diacylglycerol. Fifth, CDP-diacylglycerol--glycerol-3-phosphate 3-phosphatidyltransferase synthesizes phosphatidylglycerophosphate (PGP). Sixth, phosphatidylglycerophosphatase and protein-tyrosine phosphatase dephosphorylates PGP to form phosphatidylglycerol (PG). Last, cardiolipin synthase catalyzes the synthesis of cardiolipin by transferring a phosphatidyl group from a second CDP-diacylglycerol to PG. It requires a divalent metal cation cofactor.

Reactions among these elements:
1. Dihydroxyacetone phosphate + NADH => Glycerol 3-phosphate + NAD; catalyst: Glycerol-3-phosphate dehydrogenase [NAD(+)], cytoplasmic (GPD1)
2. Osbondoyl-CoA + Glycerol 3-phosphate => Coenzyme A + LysoPA(22:5(4Z,7Z,10Z,13Z,16Z)/0:0); catalyst: Glycerol-3-phosphate acyltransferase (GPAM)

Proteins:
Glycerol-3-phosphate dehydrogenase [NAD(+)], cytoplasmic (GPD1, P21695); 1-Acyl-sn-glycerol-3-phosphate acyltransferase epsilon (AGPAT5, Q9NUQ2); Phosphatidate cytidylyltransferase 2 (CDS2, O95674); CDP-diacylglycerol--glycerol-3-phosphate 3-phosphatidyltransferase, mitochondrial (PGS1, Q32NB8); Phosphatidylglycerophosphatase and protein-tyrosine phosphatase 1 (PTPMT1, Q8WUK0); Cardiolipin synthase (CRLS1, Q9UJA2); Glycerol-3-phosphate acyltransferase

Genes in the diagram:
GPAM

Metabolites:
Coenzyme A; Cytidine monophosphate; Cytidine triphosphate; Dihydroxyacetone phosphate; Eicosadienoyl-CoA; Glycerol 3-phosphate; Hydrogen Ion; LysoPA(22:5(4Z,7Z,10Z,13Z,16Z)/0:0); NAD; NADH; Osbondoyl-CoA; PA(22:5(4Z,7Z,10Z,13Z,16Z)/20:2(11Z,14Z)); PG(16:0/16:0); Phosphate; Pyrophosphate; Water

References:
PMID 16678169, PMID 21173190, PMID 22409430, PMID 18238778, PMID 16460752, PMID 24549054, PMID 7772607, PMID 14702039, PMID 17974005